Cationic antimicrobial peptide (CAMP) resistance - Helicobacter pylori UM066
KEGG pathway hpyu01503
Organism: Helicobacter pylori UM066 (Prokaryotes > Bacteria > Campylobacterota > Helicobacter)
Projected from a reference pathway through KEGG orthologs, so not all of it need apply to this organism.
Class: Human Diseases > Drug resistance: antimicrobial

Cationic antimicrobial peptides (CAMPs) play an important role in host defense against microbial infection and are key components of the innate immune response. These are found among all classes of life ranging from prokaryotes to humans. In addition to the natural peptides, thousands of synthetic variants have been produced. CAMPs weaken the integrity of the bacterial inner and outer membranes and subsequently kill bacterial cells. On the other hand, bacteria have developed a number of mechanisms against CAMPs. These resistance mechanisms include decreased affinity to CAMPs by substitution of anionic cell surface constituents with cationic molecules; biosynthesis and crosslinking of cell envelope components; external trapping mechanisms that bind or neutralize the CAMPs by direct secretion of proteins, or the release of CAMPs binding molecules from the host cell surface; membrane efflux pumps; and production of peptidases.

Interactions and regulation (reference wiring, genes placed by orthology):
- K751_07600 [lpxA] activates KDO2-lipid A.

Genes:
- K751_07650: lipid A phosphoethanolamine transferase [K03760; EC 2.7.8.43]
- K751_04530: N-acetylmuramoyl-L-alanine amidase [K01448; EC 3.5.1.28]
- K751_05310: serine protease [K04771; EC 3.4.21.107]
- K751_03660: membrane protein [K03585]
- K751_07600: UDP-N-acetylglucosamine acyltransferase [K00677; EC 2.3.1.129]
